# O-Antigen repeat unit biosynthesis - Streptococcus dysgalactiae subsp. equisimilis AC-2713
KEGG pathway sdc00542
Organism: Streptococcus dysgalactiae subsp. equisimilis AC-2713 (Prokaryotes > Bacteria > Bacilli > Streptococcus)
Projected from a reference pathway through KEGG orthologs, so not all of it need apply to this organism.
Class: Metabolism > Glycan biosynthesis and metabolism

Genes
rgpG (SDSE_0359): undecaprenyl-phosphate alpha-N-acetylglucosaminephosphotransferase [K02851; EC 2.7.8.33, 2.7.8.35]
